Organism: Parabacteroides johnsonii DSM 18315
Category: Metabolite Pathway / Metabolic
Propagated by homology from SMP0000926

Description
The biosynthesis of phosphoribosyl pyrophosphate begins as a product of the pentose phosphate and D-ribose 5-phosphate interaction. When catalyzed with a phosphopentomutase, the product is a ribose 1-phosphate. Ribose 1-phosphate can interact spontaneously with ATP resulting in a release of hydrogen ion, ADP and a ribose 1,5-biphosphate. Ribose 1,5-biphosphate is then phosphorylated through a ribose 1,5-bisphosphokinase resulting in the release of ADP and phosphoribosyl pyrophosphate. Phosphoribosyl pyrophosphate will then participate in the purine nucleotides de novo biosynthesis pathway. Alternatively pentose phosphate and D-ribose 5-phosphate's interaction can be phosphorylated through an ATP driven ribose-phosphate diphosphokinase resulting in a release of a hydrogen ion, an AMP and a phosphoribosyl pyrophosphate which will again participate in the purine nucleotides de novo biosynthesis pathway.

Pathway: PRPP Biosynthesis (SMP0432139)